Drug metabolism - cytochrome P450 in an organism or community that the file does not name
Subsystem of HOT1A3_RAST_annotation_nogap_model_SEED_model (wosnat/HOT1A3-model), a genome-scale metabolic model of an organism or community that the file does not name. It holds 3 reactions and 5 genes.
The model file names no subsystems; reactions are grouped by the subsystem or pathway that their identifiers have in BiGG, VMH, KEGG or MetaCyc, so a group may be only a fragment of its pathway.

1. 4-hydroxy-5-phenyltetrahydro-1,3-oxazin-2-one:NAD+ oxidoreductase (rxn11838_c0), EC 1.1.1.1
   NAD + 4-Hydroxy-5-phenyltetrahydro-1,3-oxazin-2-one <=> NADH + H+ + 5-Phenyl-1,3-oxazinane-2,4-dione  (cytosol_0)
   Genes: ACZ81_RS08955 or ACZ81_RS07000 or ACZ81_RS02770 or ACZ81_RS15785 or ACZ81_RS01595

2. alcophosphamide:NAD+ oxidoreductase (rxn11809_c0), EC 1.1.1.1
   NADH + H+ + Aldophosphamide <=> NAD + Alcophosphamide  (cytosol_0)
   Genes: ACZ81_RS02770 or ACZ81_RS01595 or ACZ81_RS15785 or ACZ81_RS07000 or ACZ81_RS08955

3. 2-phenyl-1,3-propanediol monocarbamate:NAD+ oxidoreductase (rxn11834_c0), EC 1.1.1.1
   NAD + 2-Phenyl-1,3-propanediol monocarbamate <=> NADH + H+ + 3-Carbamoyl-2-phenylpropionaldehyde  (cytosol_0)
   Genes: ACZ81_RS08955 or ACZ81_RS07000 or ACZ81_RS15785 or ACZ81_RS01595 or ACZ81_RS02770